AGORA2 Cutibacterium acnes J165: Exchange/demand reaction
Organism: Cutibacterium acnes J165
482 reactions and 113 genes.

1. Demand for ATP, Cytosolic
   ATP + Water → ADP + proton + hydrogenphosphate  (cytosol)

2. DNA replication
   → DNA replication  (cytosol)
   Genes: (WP_002517152.1 or HMPREF9207_RS00590) and HMPREF9207_RS02195 and HMPREF9207_RS01060 and HMPREF9207_RS07595 and (WP_002515747.1 or HMPREF9207_RS07110) and unknown genes and HMPREF9207_RS07075 and HMPREF9207_RS06205 and HMPREF9207_RS07610 and (WP_002516468.1 or WP_002517034.1 or HMPREF9207_RS03800 or HMPREF9207_RS00990) and unknown genes and HMPREF9207_RS00735 and (WP_002515607.1 or HMPREF9207_RS08015) and unknown genes and HMPREF9207_RS03015 and HMPREF9207_RS07105 and HMPREF9207_RS00575 and unknown genes and (HMPREF9207_RS07070 or WP_002515815.1)

3. Protein biosynthesis
   → Protein biosynthesis  (cytosol)
   Genes: HMPREF9207_RS10690 and HMPREF9207_RS03805 and HMPREF9207_RS08290 and HMPREF9207_RS05710 and HMPREF9207_RS05635 and HMPREF9207_RS03795 and HMPREF9207_RS03150 and HMPREF9207_RS05670 and HMPREF9207_RS03145 and HMPREF9207_RS05795 and HMPREF9207_RS02295 and (HMPREF9207_RS13200 or HMPREF9207_RS13195) and (HMPREF9207_RS01655 or HMPREF9207_RS04405) and unknown gene and HMPREF9207_RS05400 and (WP_002516783.1 or HMPREF9207_RS02190) and HMPREF9207_RS06340 and HMPREF9207_RS05645 and HMPREF9207_RS05825 and HMPREF9207_RS02280 and HMPREF9207_RS05885 and HMPREF9207_RS05535 and HMPREF9207_RS00850 and HMPREF9207_RS05740 and HMPREF9207_RS07480 and HMPREF9207_RS05495 and HMPREF9207_RS06000 and HMPREF9207_RS05675 and HMPREF9207_RS05810 and (HMPREF9207_RS04400 or HMPREF9207_RS05590) and (HMPREF9207_RS04390 or HMPREF9207_RS01760) and HMPREF9207_RS08315 and HMPREF9207_RS05365 and HMPREF9207_RS05745 and HMPREF9207_RS08555 and HMPREF9207_RS05820 and HMPREF9207_RS04565 and (HMPREF9207_RS00505 or WP_002518698.1) and HMPREF9207_RS05735 and unknown genes and HMPREF9207_RS05830 and HMPREF9207_RS01395 and HMPREF9207_RS05515 and HMPREF9207_RS03970 and HMPREF9207_RS05815 and HMPREF9207_RS05785 and HMPREF9207_RS01180 and HMPREF9207_RS05780 and HMPREF9207_RS05750 and HMPREF9207_RS10510 and HMPREF9207_RS05500 and HMPREF9207_RS03140 and (HMPREF9207_RS04580 or HMPREF9207_RS05880) and HMPREF9207_RS03810 and unknown gene and HMPREF9207_RS05755 and HMPREF9207_RS05805 and (HMPREF9207_RS04410 or HMPREF9207_RS01930) and HMPREF9207_RS05765 and HMPREF9207_RS05775 and (HMPREF9207_RS05800 or HMPREF9207_RS04395) and HMPREF9207_RS01625 and HMPREF9207_RS05510 and HMPREF9207_RS08550 and HMPREF9207_RS05760 and HMPREF9207_RS05790 and HMPREF9207_RS05905 and unknown gene and HMPREF9207_RS07115 and HMPREF9207_RS05730 and HMPREF9207_RS05890 and HMPREF9207_RS04090 and HMPREF9207_RS05995 and HMPREF9207_RS05770 and HMPREF9207_RS05640 and HMPREF9207_RS05895

4. RNA transcription
   → RNA transcription  (cytosol)
   Genes: unknown gene and HMPREF9207_RS05655 and HMPREF9207_RS05380 and HMPREF9207_RS07345 and unknown gene and HMPREF9207_RS05650 and HMPREF9207_RS12325 and HMPREF9207_RS05900 and unknown gene and HMPREF9207_RS01530 and unknown gene and (WP_002519321.1 or HMPREF9207_RS01765) and HMPREF9207_RS07655

Boundary reactions, cytosol, leaves the system: 4-Hydroxy-benzyl alcohol; 5-deoxyribose; 5-Methylthio-D-ribose; S-Adenosyl-4-methylthio-2-oxobutanoate; Hydroquinone; Sodium; Biotin; 5-Deoxyadenosine; L-homocysteine; teichuronic acid (GlcA + GalNac, 45 repeating unit); [ThiS protein].

Boundary reactions, cytosol, both ways: 4,5-dihydroxy-2,3-pentanedione; Produced biomass; Peptidoglycan polymer (n-1 subunits); Sulfur; Thiocarboxy-[ThiS protein].

Boundary reactions, extracellular space, both ways: 1-hydroxy S-ibuprofen; 1-hydroxy S-ibuprofen-glucuronide; 1-OH-midazolam-glucuronide; 1-OH-midazolam; 2-Demethylmenaquinone 8; 2-hydroxy-atorvastatin-acid / ortho-hydroxy-atorvastatin acid; 2-hydroxy-atorvastatin-acyl-glucuronide; 2-hydroxy-atorvastatin-lactone / ortho-hydroxy-atorvastatin lactone; 2-hydroxy-atorvastatin-lactone-glucuronide; 2-hydroxy-S-ibuprofen; 2-hydroxy S-ibuprofen-glucuronide; 2-Hydroxycarbamazepine; 2-Hydroxy Carbamazepine Glucuronide; 2-Hydroxymetronidazole; 2-Hydroxymetronidazole Glucuronide; 3-hydroxy S-ibuprofen; 3-hydroxy S-ibuprofen-glucuronide; 3-methoxy-acetaminophen; 3-Hydroxycarbamazepine; 3-Hydroxy Carbamazepine Glucuronide; 3-Hydroxydesloratadine; 3-Hydroxydesloratadine Glucuronide; 3-Hydroxy N-Desethylamiodarone (3-Hydroxy_MDEA) (M8); 3-Hydroxy N-Desethylamiodarone Glucuronide (3-Hydroxy_MDEA_Glc) (M15); 3-Hydroxymorphinan; 3-Hydroxymorphinan O-Glucuronide; 4-Amino-5-hydroxymethyl-2-methylpyrimidine; 4-Dehydroxytempol; 4-Dehydroxytempol 1-O-Glucuronide; 4-OH-midazolam-glucuronide; 4-Hydroxydiclofenac; 4-Hydroxydiclofenac Glucuronide; 4-Hydroxybenzyl Ketoprofen; 4-Hydroxybenzyl Ketoprofen Glucuronide; 4-Hydroxy Levamisole (M1); 4-Hydroxy Levamisole Glucuronide; 4-Hydroxymethamphetamine; 4-Hydroxymethamphetamine Glucuronide; 4-Hydroxypropanolol; 4-Hydroxypropranolol Glucuronide; 4-Hydroxytriazolam; 4-Hydroxy Triazolam Glucuronide; 4-Hydroxyvoriconazole; 4-Hydroxyvoriconazole Glucuronide; 4-OH-midazolam; 5-Hydroxy-Sulfapyridine; 5-Hydroxy-Sulfapyridine-O-Glucuronide; 5-hydroxy-fluvastatin; 5-hydroxy-fluvastatin-glucuronide; 6-beta-OH-gliclazide; 6-beta-OH-gliclazide-glucuronide; 6-hydroxy-fluvastatin; 6-hydroxy-fluvastatin-glucuronide; 7-beta-OH-gliclazide; 7-beta-OH-gliclazide-glucuronide; 7-hydroxy-Efavirenz; 7-hydroxy-Efavirenz Glucuronide; 8,14-Dihydroxyefavirenz; 8,14-Dihydroxyefavirenz Glucuronide; 8-hydroxy-Efavirenz; 8-hydroxy-Efavirenz Glucuronide; chenodeoxycholate; N-Hydroxylated Phenacetin; N-Hydroxylated Phenacetin Glucuronide; R-6-Hydroxywarfarin; R-6-Hydroxywarfarin Glucuronate; R-7-Hydroxywarfarin; R-7-Hydroxy Warfarin Glucuronate; R-8-Hydroxywarfarin; R-8-Hydroxywarfarin Glucuronate; S-4-Hydroxywarfarin; S-4-Hydroxywarfarin Glucuronate; S-6-Hydroxywarfarin; S-6-Hydroxywarfarin Glucuronate; Acetate; Acetyl 4-Aminobenzoylglycine; Acetyl 4-Aminobenzoylglycine Glucuronide; N-acetyl-D-glucosamine; acetaminophen/ paracetamol; Acetaminophen Glucuronide; Acetaminophen glucuronide; (R)-Acetoin; Adenine; Adenosylcobalamin; D-alanine; L-alanine; L-alanyl-L-aspartate; L-alanyl-L-glutamine; L-alanyl-L-glutamate; L-alanylglycine; L-alanyl-L-histidine; L-alanyl-L-leucine; L-alanyl-L-threonine; Allantoin; 4-Hydroxyalprazolam; 4-Hydroxyalprazolam Glucuronide; Alpha-Hydroxyalprazolam; Alpha-Hydroxyalprazolam Glucuronide; Desmethylalfentanil (AM14); Desmethylalfentanil Glucuronide (AM14 Glucuronide); AM1c (cyclosporine); AM1c-glucuronide (cyclosporine); N-(4-Hydroxyphenyl)Propanamide (AM5); N-(4-Hydroxyphenyl)Propanamide Glucuronide (AM5 Glucuronide); Desmethylnoralfentanil (AM6); Desmethylnoralfentanil Glucuronide (AM6 Glucuronide); Amiodarone; Carboxylamiodarone (M12); Carboxylamiodarone Glucuronide (M19); Amiodarone Glucuronide (M16); 4-Aminobenzoylglycine; 4-Aminobenzoylglycine Glucuronide; Oxidation Product Of M3 M6; Amantadine M6 Glucuronide; D-Arabinose; Arbutin; L-arginine; L-asparagine; atorvastatin-acid; atorvastatin-acyl-glucuronide / G2; atorvastatin-ether-glucuronide -G1; atorvastatin-lactone; atorvastatin-lactone-ether-glucuronide / G3; (Bis-(P-Hydroxyphenyl)-Pyridyl-2-Methane; Bis-(P-Hydroxy-Phenyl)-Pyridyl-2-Methane Glucuronide; BILR 355; BILR M10; BILR M12; BILR M14; BILR M15; BILR M16; BILR M7; Bosentan; Bosentan Glucuronide; Biotin; benzoate; Benzoic Acid Glucuronide; calcium(2+); S-carboxy ibuprofen; S-carboxy ibuprofen glucuronide; Cob(I)alamin; Cob(II)alamin; Carbamazepine; Carbamazepine Glucuronide; Cadmium; CD6168; CD6168 Glucuronide; cellobiose; L-cysteinylglycine; Chloramphenicol.

Boundary reactions, extracellular space, both ways: Chloramphenicol 3-Glucuronide; Cholate; Citrate; Chloride; Celecoxib; Carboxycelecoxib; Carboxycelecoxib Glucuronide; Celecoxib Glucuronide; Clopidogrel Carboxylic Acid; Clopidogrel Acyl-Beta-D-Glucuronide; Carbon dioxide; Co2+; cerivastatin-M1; cerivastatin-M23; cytosine; Cu2+; cerivastatin-M1-glucuronide; cerivastatin-M23-glucuronide; L-cysteine; Deaminated Amiodarone (M5); Deaminated Amiodarone Glucuronide (M14); Diclofenac; Diclofenac Acyl Glucuronide; deoxycholic acid; Di-N-Desethylamiodarone (DDEA); Di-N-Desethylamiodarone Glucuronide Conjugate (DDEA_Glc); Desmethylastemizole; Desmethylastemozole Glucuronide; Gemcitabine; 2,2-Difluorodeoxyuridine; glycochenodeoxycholate; Digoxin; Digoxin 16-Glucuronide; Deleobuvir; Deleobuvir Glucuronide; Dimethyl sulfide; Dimethyl sulfoxide; 5-O-Desmethyl Donepezil; 6-O-Desmethyldonepezil; Donepezil Metabolite M11; Donepezil Metabolite M12; Donepezil Metabolite M13; Donepezil Metabolite M14; Donepezil Metabolite M9; Etravarine Dihydroxylated (M4, M5, M6); Etravarine Dihydroxylated Glucuronide; Dihydroxyvoriconazole; Dihydroxyvoriconazole Glucuronide; 2-deoxy-D-ribose; Dextrorphan; Dextrorphan O-Glucuronide; Efavirenz; Efavirenz Glucuronide; Eltrombopag; Eltrombopag Glucuronide (M2); Eltrombopag M3 (Glucuronide Conjugate); Eltrombopag M4 (Glucuronide Conjugate); Estradiol c; 17beta-estradiol 3-glucosiduronic acid; Estriol c; 16-Glucuronide-estriol; Estrone cytosol; estrone 3-glucosiduronic acid; Ezetimibe; Ezetimibe Glucuronide; Fe2+; Fe3+; Formate; D-Fructose; fluvastatin; fluvstatin-glucuronide; des-isopropyl-dihydro-fluvastatin-tetranor; des-isopropyl-dihydro-fluvastatin-tetranor-glucuronide; D-Galactose; galactitol; D-Glucosamine; glycolaldehyde; glycocholate; glucuronide-conjugate of 3-methoxy-acetaminophen; D-glucose; D-glucuronate; Galantamine; Galantamine Glucuronide; Glycine; Glycyl-L-asparagine; Glycyl-L-aspartate; glycine betaine; Glycerol; Glycerol 3-phosphate; Gly-Cys; Glycyl-L-glutamine; Glycyl-L-glutamate; Glycylleucine; Glycyl-L-methionine; Glycylphenylalanine; Glycylproline; Glycyl-L-tyrosine; Gemfibrozil; Gemfibrozil 1-O-Beta-Glucuronide; Gemfibrozil M1 (4-Ring Hydroxylated Metabolite); Gemfibrozil M2 (Benzyl Alcohol Metabolite); Gemfibrozil M3 (Benzoic Acid Metabolite); M3 Glucuronide; M2 Glucuronide; M1 Glucuronide; glucuronide-thiomethyl-acetaminophen conjugate; proton; Water; Hydrogen sulfide; Hg2+; Hesperetin; Hesperetin 3,7-Diglucuronide; Hesperetin 3-O-Glucuronide (Aglycone Of Hesperidin); Hesperetin 3-O-Sulfate; Hesperetin 3-O-Glucuronide 7-Sulfate; Hesperetin 7-O-Glucuronide (Aglycone Of Hesperidin); Hesperetin 7-O-Sulfate; Hesperetin 7-O-Glucuronide 3-Sulfate; Hypoxanthine; ibuprofen-S; ibuprofen acyl glucuronide; L-isoleucine; Indomethacin; Indomethacin Glucuronide; Indole; myo-inositol; Indinavir; Indanyl Glucuronide M1; Isosorbide 5-Mononitrate; Isosorbide 5-Mononitrate 2-Beta-D-Glucuronide; potassium; Ketoprofen (2-(3-Benzoylphenyl)Propionic Acid); Ketoprofen Glucuronide; D-lactate; L-lactate; Lactulose; L-leucine; Losartan-E3174/ losartan-M6; Losartan; Losartan-N1-glucuronide; Losartan-M4 (glucuronide derivative); Losartan-N2-glucuronide / Losartan-M7; L-lysine; Maltose; Maltohexaose; maltotriose; D-Mannose; Midazolam; Midazolam Glucuronide; Midazolam-Glucuronide.

Boundary reactions, extracellular space, both ways: D-Methionine; L-methionine; L-methionyl-L-alanine; L-methionine-R-sulfoxide; L-Methionine Sulfoxide; magnesium; Misonidazole; Misonidazole Glucuronide; Mn2+; D-Mannitol; Menaquinone 8; Morphine; Morphine 3-Glucuronide; Morphine 6-Glucuronide; Metronidazole; Metronidazole Beta-D-Glucuronide; Nitrous oxide; Sodium; Nicotinate; Nicotinamide; Ammonium; NMN; Nitric oxide; Nitrite; Nitrate; Nisoldipine (M5); Nisoldipine (M5) Glucuronide; Norverapamil; Norverapamil Glucuronide; O2; O-Desmethylepigalantamine; O-Desmethylepigalantamine Glucuronide; O-Desmethylgalantamine; O-Desmethylgalantamine Glucuronide; Etravarine Monohydroxylated (M1, M2, M3); Etravarine Monohydroxylated Glucuronide (M7); P-Hydroxyphenobarbital; Phenobarbital O-Glucuronide; Ornithine; oxalate(2-); Lead; L-phenylalanine; Protoheme; p-hydroxyphenylpropionic acid; 3-(3-Hydroxyphenyl)Propionate Glucuronide; Phenacetin Glucuronide; hydrogenphosphate; Pimelate; (R)-Pantothenate; Propionate; Diphosphate; L-proline; Probenecid; Probenecid Acyl Beta-D-Glucuronide; Prontosil; Prontosil Glucuronide; Propranolol; Propranolol Glucuronide; Paroxetine Mi; Paroxetine Mii; Paroxetine Mii Glucuronide; Paroxetine Mi Glucuronide; pitavastatin; pitavastatin-glucuronide; pravastatin; pravastatin glucuronide; Pyridoxine; R406; Lactam N-Glucuronide Of R406; R529; Glucuronide R529; Regorafenib; regorafenib-N-ß-glucuronide; Repaglinide; Repaglinide Acyl-Beta-D-Glucuronide; D-ribose; Riboflavin; SKF 104557 (N-Despropyl Ropinirole); SKF 104557 Carbamyl Glucuronide; SKF 96990; SKF 96990 Glucuronide; Hydroxy Ropinirole; SKF 89124 Glucuronide; rosuvastatin; rosuvastatin-glucuronide; Salicin; Sb-611855 (Intermediate Of M3); Sb_Y (Intermediate Of M4); D-glucitol; SCH 488128; SCH 57871; SCH 57871 Glucuronide; D-serine; L-serine; Nw 1689 (N-Dealkylated Safinamide); Nw 1689 Acyl Glucuronide; Sulfathiazole; Sulfathiazole Glucuronide; simvastatin-acyl-glucuronide; 2-Sulfamoylacetylphenol; 2-Sulfamoylacetylphenol Glucuronide; simvastatin dihydroxy acid form; SN-38; SN38 glucuronide; sulfate; Spermidine; Sulfinpyrazone; Sulfinpyrazone Glucuronide; Sulfinpyrazone Sulfone; Sulfinpyrazone Sulfone Glucuronide; Sitagliptin; Sitagliptin M3 (Ether Glucuronide Conjugate Of A Hydroxylated Derivative); Sitagliptin M4 (N-Carbomyl Glucuronide Conjugate); Succinate; Sucrose; N-(2-Methyl-3-Chlorophenyl)-Anthranilic Acid; Taurine; taurocholate; taurochenodeoxycholate; Taurodeoxycholic acid; Troglitazone; Troglitazone Glucuronide; Thiamin; thiomethyl-sulphoxide-conjugate-acetaminophen; Tolfenamic Acid; Tolfenamic Acid 1A; Tolfenamic Acid 1B; Tolfenamic Acid 1X; Tolfenamic Acid 2; Tolfenamic Acid 2A; Tolfenamic Acid 3; Tolfenamic Acid 4; N-(2-Hydroxymethyl-3-Chlorophenyl)-Anthranilic Acid; N-(2-Hydroxymethyl-3-Chloro-4-Hydroxyphenyl)-Anthranilic Acid; N-(2-Formyl-3-Chlorophenyl) Anthranilic Acid; N-(2-Methyl-3- Chloro-4-Hydroxyphenyl)-Anthranilic Acid; Tolfenamic Acid M4A; N-(2-Methyl-3-Chloro-5-Hydroxyphenyl)-Anthranilic Acid; Tolfenamic Acid M5A; Tolfenamic Acid M5B; N-(2-Carboxy-3-Chlorophenyl)-Anthranilic Acid; N-(2-Methyl-3-Chloro-4-Metoxyphenyl)-Anthranilic Acid; Telmisartan; Telmisartan Glucuronide; thiomethyl-conjugate-acetaminophen; Tolcapone; Tolcapone N-Acetyl Amino Metabolite; Tolcapone N-Acetyl Amino Glucuronide; Tolcapone Amine Derivative; Tolcapone Amine Glucuronide.

Boundary reactions, extracellular space, both ways: Tolcapone 3-Beta-D-Glucuronide; Tempol 1-O-Glucuronide And 4-O-Glucoside; Tempol 4-O-Glucoside; Tempol 4-O-Glucuronide; Tempol Hydroxylamine; Trehalose; L-tryptophan; thiomethyl-sulphoxide-acetaminophen-glucuronide; L-tyrosine; uracil; L-valine; Zinc.

Genes: WP_002517152.1, HMPREF9207_RS00590, HMPREF9207_RS02195, HMPREF9207_RS01060, HMPREF9207_RS07595, WP_002515747.1, HMPREF9207_RS07110, HMPREF9207_RS07075, HMPREF9207_RS06205, HMPREF9207_RS07610, WP_002516468.1, WP_002517034.1, HMPREF9207_RS03800, HMPREF9207_RS00990, HMPREF9207_RS00735, WP_002515607.1, HMPREF9207_RS08015, HMPREF9207_RS03015, HMPREF9207_RS07105, HMPREF9207_RS00575, HMPREF9207_RS07070, WP_002515815.1, HMPREF9207_RS10690, HMPREF9207_RS03805, HMPREF9207_RS08290, HMPREF9207_RS05710, HMPREF9207_RS05635, HMPREF9207_RS03795, HMPREF9207_RS03150, HMPREF9207_RS05670, HMPREF9207_RS03145, HMPREF9207_RS05795, HMPREF9207_RS02295, HMPREF9207_RS13200, HMPREF9207_RS13195, HMPREF9207_RS01655, HMPREF9207_RS04405, HMPREF9207_RS05400, WP_002516783.1, HMPREF9207_RS02190, HMPREF9207_RS06340, HMPREF9207_RS05645, HMPREF9207_RS05825, HMPREF9207_RS02280, HMPREF9207_RS05885, HMPREF9207_RS05535, HMPREF9207_RS00850, HMPREF9207_RS05740, HMPREF9207_RS07480, HMPREF9207_RS05495, HMPREF9207_RS06000, HMPREF9207_RS05675, HMPREF9207_RS05810, HMPREF9207_RS04400, HMPREF9207_RS05590, HMPREF9207_RS04390, HMPREF9207_RS01760, HMPREF9207_RS08315, HMPREF9207_RS05365, HMPREF9207_RS05745, HMPREF9207_RS08555, HMPREF9207_RS05820, HMPREF9207_RS04565, HMPREF9207_RS00505, WP_002518698.1, HMPREF9207_RS05735, HMPREF9207_RS05830, HMPREF9207_RS01395, HMPREF9207_RS05515, HMPREF9207_RS03970, HMPREF9207_RS05815, HMPREF9207_RS05785, HMPREF9207_RS01180, HMPREF9207_RS05780, HMPREF9207_RS05750, HMPREF9207_RS10510, HMPREF9207_RS05500, HMPREF9207_RS03140, HMPREF9207_RS04580, HMPREF9207_RS05880, HMPREF9207_RS03810, HMPREF9207_RS05755, HMPREF9207_RS05805, HMPREF9207_RS04410, HMPREF9207_RS01930, HMPREF9207_RS05765, HMPREF9207_RS05775, HMPREF9207_RS05800, HMPREF9207_RS04395, HMPREF9207_RS01625, HMPREF9207_RS05510, HMPREF9207_RS08550, HMPREF9207_RS05760, HMPREF9207_RS05790, HMPREF9207_RS05905, HMPREF9207_RS07115, HMPREF9207_RS05730, HMPREF9207_RS05890, HMPREF9207_RS04090, HMPREF9207_RS05995, HMPREF9207_RS05770, HMPREF9207_RS05640, HMPREF9207_RS05895, HMPREF9207_RS05655, HMPREF9207_RS05380, HMPREF9207_RS07345, HMPREF9207_RS05650, HMPREF9207_RS12325, HMPREF9207_RS05900, HMPREF9207_RS01530, WP_002519321.1, HMPREF9207_RS01765, HMPREF9207_RS07655